861.5 (emmamglass/PATHGENN): Fructose and mannose metabolism
Organism: Fusobacterium ulcerans
15 reactions and 27 genes.
The model file names no subsystems; reactions are grouped by the subsystem or pathway that their identifiers have in BiGG, VMH, KEGG or MetaCyc, so a group may be only a fragment of its pathway.
Gene identifiers with a prefix, such as pmai:CF386_09425, appear to be sequence matches in KEGG and can belong to other species.

- L-Fucose + NAD <-> L-Fucono-1,5-lactone + NADH + H+ in the cytosol. L-fucose:NAD+ 1-oxidoreductase (EC 1.1.1.122), encoded by pmai:CF386_09425.
- D-Mannose1-phosphate + GTP -> GDP-mannose + PPi in the cytosol. Mannose-1-Phosphate Guanylyltransferase (EC 2.7.7.13), encoded by ful:C4N20_11230 or ful:C4N20_10960 or efu:HMPREF0351_11943 or ful:C4N20_04100.
- GDP-mannose -> H2O + GDP-4-dehydro-D-rhamnose in the cytosol. GDP-D-mannose 4,6-dehydratase (EC 4.2.1.47), encoded by ful:C4N20_11205 or ful:C4N20_10940.
- GDP-4-dehydro-D-rhamnose + NADPH + H+ <-> GDP-L-fucose + NADP in the cytosol. GDP-L-fucose synthase (EC 1.1.1.271), encoded by ful:C4N20_10945.
- GDP-D-rhamnose + NADP <-> NADPH + H+ + GDP-4-dehydro-D-rhamnose in the cytosol. GDP-6-deoxy-D-mannose:NADP+ 4-oxidoreductase (EC 1.1.1.187, 1.1.1.281), encoded by ful:C4N20_11210.
- GDP-D-rhamnose + NAD <-> NADH + H+ + GDP-4-dehydro-D-rhamnose in the cytosol. GDP-6-deoxy-D-mannose:NAD+ 4-oxidoreductase (EC 1.1.1.187, 1.1.1.281), encoded by ful:C4N20_11210.
- D-Fructose + Protein N-pros-phosphohistidine <-> D-fructose-1-phosphate + Protein histidine in the cytosol. Protein-N(pai)-phosphohistidine:sugar N(pai)-phosphotransferase (EC 2.7.1.69), encoded by mro:MROS_0370 or fnu:FN1491 or pft:JBW_02578 or ful:C4N20_01750 or tit:Thit_2024.
- D-fructose-1-phosphate <-> D-Glyceraldehyde + Glycerone-phosphate in the cytosol. D-Fructose 1-phosphate D-glyceraldehyde-3-phosphate-lyase (EC 4.1.2.13), encoded by ful:C4N20_00020 or ful:C4N20_04200 or ful:C4N20_05145.
- L-Fuculose1-phosphate <-> Glycerone-phosphate + L-Lactaldehyde in the cytosol. L-Fuculose-1-Phosphate Lactaldehyde-Lyase (EC 4.1.2.17), encoded by ful:C4N20_04740.
- 2-Dehydro-3-deoxy-L-rhamnonate <-> L-Lactaldehyde + Pyruvate in the cytosol. rxn01619 (EC 4.1.2.-, 4.1.2.53), encoded by ful:C4N20_08390.
- beta-D-Mannose + Protein N-pros-phosphohistidine <-> D-mannose-6-phosphate + Protein histidine in the cytosol. Protein-N(pai)-phosphohistidine:sugar N(pai)-phosphotransferase (EC 2.7.1.69), encoded by lzh:D1B17_12095 or lalw:BTM29_03550.
- D-mannose-6-phosphate <-> 6-O-phosphonato-beta-D-fructofuranose in the cytosol. D-mannose-6-phosphate aldose-ketose-isomerase (EC 5.3.1.8), encoded by ful:C4N20_01735.
- ATP + D-Fructose <-> ADP + H+ + 6-O-phosphonato-beta-D-fructofuranose in the cytosol. ATP:D-fructose 6-phosphotransferase (EC 2.7.1.1, 2.7.1.4), encoded by ful:C4N20_04685.
- D-Mannitol + Protein N-pros-phosphohistidine <-> 1-O-phosphonato-D-mannitol + Protein histidine in the cytosol. Protein-N(pai)-phosphohistidine:sugar N(pai)-phosphotransferase (EC 2.7.1.69), encoded by dat:HRM2_08670 or sll:SLITO_v1c06840.
- D-Allose 6-phosphate <-> Allulose 6-phosphate in the cytosol. D-Allose-6-Phosphate Aldose-Ketose-Isomerase (EC 5.3.1.-), encoded by pcay:FRD00_24375 or ful:C4N20_14870.

Genes: pmai:CF386_09425, ful:C4N20_11230, ful:C4N20_10960, efu:HMPREF0351_11943, ful:C4N20_04100, mro:MROS_0370, fnu:FN1491, pft:JBW_02578, ful:C4N20_01750, tit:Thit_2024, lzh:D1B17_12095, lalw:BTM29_03550, ful:C4N20_10945, ful:C4N20_00020, ful:C4N20_04200, ful:C4N20_05145, pcay:FRD00_24375, ful:C4N20_14870, dat:HRM2_08670, sll:SLITO_v1c06840, ful:C4N20_04685, ful:C4N20_01735, ful:C4N20_08390, ful:C4N20_11205, ful:C4N20_10940, ful:C4N20_11210, ful:C4N20_04740